# Starch and sucrose metabolism - Aurantimicrobium sp. INA4
KEGG pathway aut00500
Organism: Aurantimicrobium sp. INA4 (Prokaryotes > Bacteria > Actinomycetota > Aurantimicrobium)
The steps and any description are KEGG's general ones. This genome's genes are matched to them by orthology.
Only part of this genome's gene assignments is listed here.
Class: Metabolism > Carbohydrate metabolism

## Reactions
* D-Glucose 1-phosphate => ADP-glucose. ATP + D-Glucose 1-phosphate <=> Diphosphate + ADP-glucose (R00948, EC 2.7.7.27). Catalysed by glucose-1-phosphate adenylyltransferase: glgC (AINA4_07350).
* Amylose <=> Starch (R02110, EC 2.4.1.18). Catalysed by 1,4-alpha-glucan branching enzyme: glgB (AINA4_05560).
* Starch => D-Glucose 1-phosphate. Starch + Orthophosphate <=> Amylose + D-Glucose 1-phosphate (R02111, EC 2.4.1.1). Catalysed by glycogen debranching enzyme: glgX (AINA4_05580).
* D-Glucose 1-phosphate <=> D-Glucose 6-phosphate (R08639, EC 5.4.2.2). Catalysed by phosphoglucomutase: pgm (AINA4_00830).
* D-Glucose 6-phosphate <=> D-Fructose 6-phosphate (R00771, EC 5.3.1.9). Catalysed by glucose-6-phosphate isomerase: pgi (AINA4_09300).
* alpha-Maltose 1-phosphate => Amylose. alpha-Maltose 1-phosphate + Amylose(n) <=> Orthophosphate + Amylose(n+2) (R09994, EC 2.4.99.16). Catalysed by starch synthase (maltosyl-transferring): glgE2 (AINA4_05570).
* Maltose => D-Glucose. Maltose + H2O <=> 2 D-Glucose (R00028, EC 3.2.1.20). Catalysed by alpha-glucosidase: AINA4_13780.
* Dextrin => D-Glucose. Dextrin + H2O <=> D-Glucose + Dextrin (R01791, EC 3.2.1.10). Catalysed by oligo-1,6-glucosidase: malL (AINA4_14090).
* Sucrose => D-Glucose + D-Fructose. Sucrose + H2O <=> D-Fructose + D-Glucose (R00801, EC 3.2.1.10, 3.2.1.20). Catalysed by oligo-1,6-glucosidase: malL; alpha-glucosidase: AINA4_13780.
* D-Fructose => D-Fructose 6-phosphate. ATP + D-Fructose <=> ADP + D-Fructose 6-phosphate (R00760, EC 2.7.1.4). Catalysed by fructokinase: AINA4_03470.
* Isomaltose => D-Glucose. Isomaltose + H2O <=> alpha-D-Glucose + D-Glucose (R01718, EC 3.2.1.10). Catalysed by oligo-1,6-glucosidase: malL.
